Tepidimicrobiaceae_MAG_03_testmultiplegenomes (TheMEMOLab/SalmonMicrobialGenomeAtlas_SMGA): genome-scale metabolic model of an organism or community that the file does not name
File Tepidimicrobiaceae_MAG_03_testmultiplegenomes.mat in the GitHub repository TheMEMOLab/SalmonMicrobialGenomeAtlas_SMGA.

The model has 803 reactions, 783 metabolites and 487 genes. Metabolites by compartment: cytosol 678, extracellular space 105.
The model file names no subsystems; reactions are grouped by the subsystem or pathway that their identifiers have in BiGG, VMH, KEGG or MetaCyc, so a group may be only a fragment of its pathway.

Subsystems (reactions, genes):
- Reactions with no subsystem: 161, 181
- Transport: 116, 66
- Exchange/demand reaction: 104, 0
- Purine metabolism: 57, 38
- Pyrimidine metabolism: 52, 25
- Fatty acid biosynthesis: 23, 7
- Glycine, serine and threonine metabolism: 17, 19
- Porphyrin and chlorophyll metabolism: 16, 5
- Lipopolysaccharide biosynthesis: 16, 2
- Nicotinate and nicotinamide metabolism: 13, 14
- Glycolysis / Gluconeogenesis: 12, 13
- Ubiquinone and other terpenoid-quinone biosynthesis: 12, 5
- Terpenoid backbone biosynthesis: 10, 8
- Alanine, aspartate and glutamate metabolism: 9, 13
- Cysteine and methionine metabolism: 9, 15
- Arginine and proline metabolism: 9, 14
- One carbon pool by folate: 9, 8
- Phenylalanine, tyrosine and tryptophan biosynthesis: 9, 9
- Amino sugar and nucleotide sugar metabolism: 8, 8
- Lysine biosynthesis: 8, 9
- Pentose phosphate pathway: 8, 9
- Thiamine metabolism: 7, 6
- Peptidoglycan biosynthesis: 7, 8
- Pantothenate and CoA biosynthesis: 6, 3
- Nitrogen metabolism: 5, 4
- Streptomycin biosynthesis: 5, 2
- Histidine metabolism: 5, 6
- biotin biosynthesis I: 5, 3
- Methane metabolism: 4, 3
- Exchange and demand reactions: 3, 0
- D-Glutamine and D-glutamate metabolism: 3, 3
- Valine, leucine and isoleucine degradation: 3, 3
- Propanoate metabolism: 3, 3
- Fructose and mannose metabolism: 3, 3
- Folate biosynthesis: 3, 4
- Riboflavin metabolism: 2, 1
- Vitamin B6 metabolism: 2, 1
- Pyruvate metabolism: 2, 2
- Phenylalanine metabolism: 2, 5
- Galactose metabolism: 2, 3
- Citrate cycle (TCA cycle): 2, 11
- D-Alanine metabolism: 2, 4
- Lysine degradation: 2, 1
- Glutathione metabolism: 2, 6
- Glycerophospholipid metabolism: 2, 1
- Carbon fixation in photosynthetic organisms: 2, 3
- Biotin metabolism: 2, 1
- Sulfur metabolism: 2, 2
- Lipoic acid metabolism: 2, 1
- superpathway of chorismate metabolism: 2, 0
- Lipid A-core biosynthesis (E. coli K-12): 2, 0
- (aminomethyl)phosphonate degradation: 1, 0
- iron reduction and absorption: 1, 0
- pyruvate fermentation to acetate and lactate I: 1, 1
- superoxide radicals degradation: 1, 1
- Pentose and glucuronate interconversions: 1, 3
- Taurine and hypotaurine metabolism: 1, 1
- glycerol degradation V: 1, 1
- Glycerolipid metabolism: 1, 1
- Valine, leucine and isoleucine biosynthesis: 1, 0
- sedoheptulose bisphosphate bypass: 1, 1
- L-lysine biosynthesis I: 1, 1
- Butanoate metabolism: 1, 1
- Selenocompound metabolism: 1, 1
- Cyanoamino acid metabolism: 1, 1
- Tryptophan metabolism: 1, 0
- rubber biosynthesis: 1, 2
- poly(ribitol phosphate) wall teichoic acid biosynthesis I (B. subtilis): 1, 1
- ophiobolin F biosynthesis: 1, 1
- S-adenosyl-L-methionine cycle I: 1, 1
- 9-decynoate biosynthesis: 1, 2
- enterobacterial common antigen biosynthesis: 1, 2
- muropeptide degradation: 1, 1
- ATP biosynthesis: 1, 5
- S-methyl-5'-thioadenosine degradation III: 1, 2
- thiamine diphosphate biosynthesis I (E. coli): 1, 1
- L-lysine degradation VII: 1, 0
- cytidylyl molybdenum cofactor biosynthesis: 1, 1
- UDP-N-acetyl-beta-L-fucosamine biosynthesis: 1, 1
- methylerythritol phosphate pathway I: 1, 1
- methanogenesis from H2 and CO2: 1, 1
- prenylated FMNH2 biosynthesis: 1, 1

Biomass reaction GramNegativeBiomass auto biomass: 40.1102 ATP + 35.5403 H2O + 0.00280616 Nicotinamide adenine dinucleotide + 0.00280616 Fe2+ + 0.00280616 Iron (Fe3+) + 0.00280616 Nicotinamide adenine dinucleotide phosphate + 0.00280616 Coenzyme A + 0.0908319 UTP + 0.00280616 FMN + 0.00280616 Flavin adenine dinucleotide oxidized + 0.00280616 Pyridoxal 5'-phosphate + 0.127801 L-Methionine + 0.00280616 S-Adenosyl-L-methionine + 0.179456 L-Serine + 0.219088 L-Glutamate + 0.219088 L-Glutamine + 0.427934 L-Alanine + 0.135407 GTP + 0.200831 L-Aspartate + 0.50987 Glycine + 0.00280616 UDP-N-acetyl-D-glucosamine + 0.285438 L-Lysine + 0.200831 L-Asparagine + 0.00280616 Reduced glutathione + 0.0841036 CTP + 0.00280616 Riboflavin + 0.246697 L-Arginine + 0.00280616 Thiamine diphosphate + 0.184355 L-Proline + 0.154519 L-Phenylalanine + 0.120677 L-Tyrosine + 0.211073 L-Threonine + 0.0761465 L-Cysteine + 0.00280616 5,6,7,8-Tetrahydrofolate + 0.00280616 10-Formyltetrahydrofolate + 0.00280616 5-Methyltetrahydrofolate + 0.00280616 Biotin + 0.0210866 DATP + 0.00280616 Putrescine + 0.0792636 L-Histidine + 0.00280616 Adenosylcobalamin + 0.0109599 DGTP + 0.00280616 Spermidine + 0.0210866 DTTP + 0.0109599 DCTP + 0.00280616 Siroheme + 0.0250106 Undecaprenyl diphosphate + 0.00280616 Protoheme + 0.00280616 Manganese + 0.00280616 Zinc + 0.375389 L-Leucine + 0.352233 L-Valine + 0.241799 L-Isoleucine + 0.00280616 Potassium + 0.00280616 ACP + 0.00280616 Calcium + 0.00280616 Copper + 0.00280616 Sulfate + 0.0472019 L-Tryptophan + 0.0311453 Phosphatidylglycerol (dioctadecanoyl, n-C18:0) + 0.0311453 Cardiolipin (tetraoctadecanoyl, n-C18:0) + 0.00280616 Chloride + 0.00280616 Co2+ + 0.00280616 2-Demethylmenaquinone 8 + 0.0250106 Core oligosaccharide lipid A + 0.00280616 Ubiquinone-8 + 0.00280616 Menaquinone 8 + 0.00280616 Magnesium + 0.0311453 Phosphatidylethanolamine (dioctadecanoyl, n-C18:0) + 0.0250106 PGP + proteinsynth + dnarep + rnatrans => 40 H+ + 40 ADP + 39.9972 Phosphate + Biomass: total + 0.484611 Diphosphate + 0.00280616 5,6-Dimethylbenzimidazole + 0.00280616 Cobinamide + 0.00280616 Apoprotein + 0.0250106 PGPm1